MetaCyc:L-proline biosynthesis III (from L-ornithine) in an organism or community that the file does not name
Subsystem of Model Exported from COBRA Toolbox (emilpaulitz/PCM), a genome-scale metabolic model of an organism or community that the file does not name. It holds 4 reactions.

reaction | equation | compartment | EC | gene rule | PMID
L-ornithine:2-oxo-acid aminotransferase | alpha-Ketoglutarate, 2-Oxoglutarate + L-Ornithine + H+, proton → Glutamate + L-glutamic | chloroplast | - | - | -
L-ornithine:2-oxo-acid aminotransferase (reversible) | Glutamate + L-glutamic → alpha-Ketoglutarate, 2-Oxoglutarate + L-Ornithine + H+, proton | chloroplast | - | - | -
(spontaneous) (reversible) | H2O, water + H+, proton + (S)-1-pyrroline-5-carboxylate → L-glutamic | chloroplast | - | - | -
(spontaneous) | L-glutamic → H2O, water + H+, proton + (S)-1-pyrroline-5-carboxylate | chloroplast | - | - | -